6-hydroxymethyl-dihydropterin diphosphate biosynthesis I in Roseibium suaedae
Subsystem of Roseibium_suaedae (AuReMe/HoloInteract), a genome-scale metabolic model of Roseibium suaedae. It holds 3 reactions and 3 genes.

reaction | equation | compartment | EC | gene rule | PMID
GTP-CYCLOHYDRO-I-RXN: GTP cyclohydrolase I FolE | GTP + H2O -> H+ + formate + 7,8-dihydroneopterin 3'-triphosphate | cytosol | - | BUA94_RS08910 | -
H2NEOPTERINALDOL-RXN: dihydroneopterin aldolase | D-erythro-7,8-dihydroneopterin -> glycolaldehyde + 6-(hydroxymethyl)-7,8-dihydropterin | cytosol | - | BUA94_RS08425 | -
H2PTERIDINEPYROPHOSPHOKIN-RXN: 2-amino-4-hydroxy-6- hydroxymethyldihydropteridine diphosphokinase | 6-(hydroxymethyl)-7,8-dihydropterin + ATP -> H+ + (7,8-dihydropterin-6-yl)methyl diphosphate + AMP | cytosol | - | BUA94_RS17090 | -

Genes: BUA94_RS08910, BUA94_RS08425, BUA94_RS17090